Peptidoglycan biosynthesis - Corynebacterium ulcerans 131002
KEGG pathway cuj00550
Organism: Corynebacterium ulcerans 131002 (Prokaryotes > Bacteria > Actinomycetota > Corynebacterium)
Projected from a reference pathway through KEGG orthologs, so not all of it need apply to this organism.
Class: Metabolism > Glycan biosynthesis and metabolism

Reactions
UDP-N-acetyl-alpha-D-glucosamine => UDP-N-acetyl-3-(1-carboxyvinyl)-D-glucosamine. Phosphoenolpyruvate + UDP-N-acetyl-alpha-D-glucosamine <=> UDP-N-acetyl-3-(1-carboxyvinyl)-D-glucosamine + Orthophosphate (R00660, EC 2.5.1.7). Catalysed by UDP-N-acetylglucosamine 1-carboxyvinyltransferase: murA (CUL131002_1799c).
UDP-N-acetyl-3-(1-carboxyvinyl)-D-glucosamine => UDP-N-acetylmuramate. UDP-N-acetylmuramate + NAD+ <=> UDP-N-acetyl-3-(1-carboxyvinyl)-D-glucosamine + NADH + H+ (R03191, EC 1.3.1.98). Catalysed by UDP-N-acetylmuramate dehydrogenase: murB (CUL131002_0300).
UDP-N-acetylmuramate => UDP-N-acetylmuramoyl-L-alanine. ATP + UDP-N-acetylmuramate + L-Alanine <=> ADP + Orthophosphate + UDP-N-acetylmuramoyl-L-alanine (R03193, EC 6.3.2.8). Catalysed by UDP-N-acetylmuramate--alanine ligase: murC (CUL131002_1503c).
UDP-N-acetylmuramoyl-L-alanine => UDP-N-acetylmuramoyl-L-alanyl-D-glutamate. ATP + UDP-N-acetylmuramoyl-L-alanine + D-Glutamate <=> ADP + Orthophosphate + UDP-N-acetylmuramoyl-L-alanyl-D-glutamate (R02783, EC 6.3.2.9). Catalysed by UDP-N-acetylmuramoylalanine--D-glutamate ligase: murD2 (CUL131002_1506c).
UDP-N-acetylmuramoyl-L-alanyl-gamma-D-glutamyl-L-lysine + D-Alanyl-D-alanine => UDPMurNAc(oyl-L-Ala-D-gamma-Glu-L-Lys-D-Ala-D-Ala). ATP + UDP-N-acetylmuramoyl-L-alanyl-gamma-D-glutamyl-L-lysine + D-Alanyl-D-alanine <=> ADP + Orthophosphate + UDPMurNAc(oyl-L-Ala-D-gamma-Glu-L-Lys-D-Ala-D-Ala) (R04573, EC 6.3.2.10). Catalysed by UDP-N-acetylmuramoyl-tripeptide--D-alanyl-D-alanine ligase: murF (CUL131002_1508c).
UDPMurNAc(oyl-L-Ala-D-gamma-Glu-L-Lys-D-Ala-D-Ala) + di-trans,poly-cis-Undecaprenyl phosphate => MurAc(oyl-L-Ala-D-gamma-Glu-L-Lys-D-Ala-D-Ala)-diphospho-undecaprenol. UDPMurNAc(oyl-L-Ala-D-gamma-Glu-L-Lys-D-Ala-D-Ala) + di-trans,poly-cis-Undecaprenyl phosphate <=> UMP + MurAc(oyl-L-Ala-D-gamma-Glu-L-Lys-D-Ala-D-Ala)-diphospho-undecaprenol (R05629, EC 2.7.8.13). Catalysed by phospho-N-acetylmuramoyl-pentapeptide-transferase: mraY (CUL131002_1507c).
MurAc(oyl-L-Ala-D-gamma-Glu-L-Lys-D-Ala-D-Ala)-diphospho-undecaprenol => Undecaprenyl-diphospho-N-acetylmuramoyl-(N-acetylglucosamine)-L-alanyl-gamma-D-glutamyl-L-lysyl-D-alanyl-D-alanine. MurAc(oyl-L-Ala-D-gamma-Glu-L-Lys-D-Ala-D-Ala)-diphospho-undecaprenol + UDP-N-acetyl-alpha-D-glucosamine <=> Undecaprenyl-diphospho-N-acetylmuramoyl-(N-acetylglucosamine)-L-alanyl-gamma-D-glutamyl-L-lysyl-D-alanyl-D-alanine + UDP (R05662, EC 2.4.1.227). Catalysed by UDP-N-acetylglucosamine--N-acetylmuramyl-(pentapeptide) pyrophosphoryl-undecaprenol N-acetylglucosamine transferase: murG (CUL131002_1504c).
Undecaprenyl-diphospho-N-acetylmuramoyl-(N-acetylglucosamine)-L-alanyl-gamma-D-glutamyl-L-lysyl-D-alanyl-D-alanine => Undecaprenyl-diphospho-N-acetylmuramoyl-(N-acetylglucosamine)-L-alanyl-D-isoglutaminyl-L-lysyl-D-alanyl-D-alanine. ATP + Undecaprenyl-diphospho-N-acetylmuramoyl-(N-acetylglucosamine)-L-alanyl-gamma-D-glutamyl-L-lysyl-D-alanyl-D-alanine + Ammonia <=> ADP + Orthophosphate + Undecaprenyl-diphospho-N-acetylmuramoyl-(N-acetylglucosamine)-L-alanyl-D-isoglutaminyl-L-lysyl-D-alanyl-D-alanine (R05030, EC 6.3.5.13). Catalysed by lipid II isoglutaminyl synthase (glutamine-hydrolysing): cobQ1 (CUL131002_0204c); lipid II isoglutaminyl synthase (glutamine-hydrolysing): murD1 (CUL131002_0205c).
UDP-N-acetylmuramoyl-L-alanyl-D-glutamate => UDP-N-acetylmuramoyl-L-alanyl-gamma-D-glutamyl-meso-2,6-diaminopimelate. ATP + UDP-N-acetylmuramoyl-L-alanyl-D-glutamate + meso-2,6-Diaminoheptanedioate <=> ADP + Orthophosphate + UDP-N-acetylmuramoyl-L-alanyl-gamma-D-glutamyl-meso-2,6-diaminopimelate (R02788, EC 6.3.2.13). Catalysed by UDP-N-acetylmuramoyl-L-alanyl-D-glutamate--2,6-diaminopimelate ligase: murE (CUL131002_1509c).
UDP-N-acetylmuramoyl-L-alanyl-gamma-D-glutamyl-meso-2,6-diaminopimelate + D-Alanyl-D-alanine => UDP-N-acetylmuramoyl-L-alanyl-D-glutamyl-6-carboxy-L-lysyl-D-alanyl-D-alanine. ATP + UDP-N-acetylmuramoyl-L-alanyl-gamma-D-glutamyl-meso-2,6-diaminopimelate + D-Alanyl-D-alanine <=> ADP + Orthophosphate + UDP-N-acetylmuramoyl-L-alanyl-D-glutamyl-6-carboxy-L-lysyl-D-alanyl-D-alanine (R04617, EC 6.3.2.10). Catalysed by UDP-N-acetylmuramoyl-tripeptide--D-alanyl-D-alanine ligase: murF.
UDP-N-acetylmuramoyl-L-alanyl-D-glutamyl-6-carboxy-L-lysyl-D-alanyl-D-alanine + di-trans,poly-cis-Undecaprenyl phosphate => Undecaprenyl-diphospho-N-acetylmuramoyl-L-alanyl-D-glutamyl-meso-2,6-diaminopimeloyl-D-alanyl-D-alanine. UDP-N-acetylmuramoyl-L-alanyl-D-glutamyl-6-carboxy-L-lysyl-D-alanyl-D-alanine + di-trans,poly-cis-Undecaprenyl phosphate <=> UMP + Undecaprenyl-diphospho-N-acetylmuramoyl-L-alanyl-D-glutamyl-meso-2,6-diaminopimeloyl-D-alanyl-D-alanine (R05630, EC 2.7.8.13). Catalysed by phospho-N-acetylmuramoyl-pentapeptide-transferase: mraY.
Undecaprenyl-diphospho-N-acetylmuramoyl-L-alanyl-D-glutamyl-meso-2,6-diaminopimeloyl-D-alanyl-D-alanine => Undecaprenyl-diphospho-N-acetylmuramoyl-(N-acetylglucosamine)-L-alanyl-D-glutamyl-meso-2,6-diaminopimeloyl-D-alanyl-D-alanine. Undecaprenyl-diphospho-N-acetylmuramoyl-L-alanyl-D-glutamyl-meso-2,6-diaminopimeloyl-D-alanyl-D-alanine + UDP-N-acetyl-alpha-D-glucosamine <=> Undecaprenyl-diphospho-N-acetylmuramoyl-(N-acetylglucosamine)-L-alanyl-D-glutamyl-meso-2,6-diaminopimeloyl-D-alanyl-D-alanine + UDP (R05032, EC 2.4.1.227). Catalysed by UDP-N-acetylglucosamine--N-acetylmuramyl-(pentapeptide) pyrophosphoryl-undecaprenol N-acetylglucosamine transferase: murG.
UDP-N-acetyl-3-(1-carboxyvinyl)-D-glucosamine => UDP-N-acetylmuramate. UDP-N-acetylmuramate + NADP+ <=> UDP-N-acetyl-3-(1-carboxyvinyl)-D-glucosamine + NADPH + H+ (R03192, EC 1.3.1.98). Catalysed by UDP-N-acetylmuramate dehydrogenase: murB.
D-Alanine <=> D-Alanyl-D-alanine. ATP + 2 D-Alanine <=> ADP + Orthophosphate + D-Alanyl-D-alanine (R01150, EC 6.3.2.4). Catalysed by D-alanine-D-alanine ligase: ddl (CUL131002_0999).
trans,trans-Farnesyl diphosphate => di-trans,poly-cis-Undecaprenyl diphosphate. trans,trans-Farnesyl diphosphate + 8 Isopentenyl diphosphate <=> di-trans,poly-cis-Undecaprenyl diphosphate + 8 Diphosphate (R06447, EC 2.5.1.31). Catalysed by undecaprenyl diphosphate synthase: CUL131002_1619c.
di-trans,poly-cis-Undecaprenyl diphosphate => di-trans,poly-cis-Undecaprenyl phosphate. di-trans,poly-cis-Undecaprenyl diphosphate + H2O <=> di-trans,poly-cis-Undecaprenyl phosphate + Orthophosphate (R05627, EC 3.6.1.27). Catalysed by undecaprenyl-diphosphatase: uppP (CUL131002_1148c); undecaprenyl-diphosphatase: CUL131002_2085c.

Other genes on the map
ftsI (CUL131002_1510c): Penicillin-binding protein [K03587; EC 3.4.16.4]
pbpA (CUL131002_0050c): Penicillin-binding protein A [K05364]
dacA (CUL131002_0519c): D-alanyl-D-alanine carboxypeptidase [K07258; EC 3.4.16.4]
pbp4 (CUL131002_1908c): D-alanyl-D-alanine carboxypeptidase [K07259; EC 3.4.16.4, 3.4.21.-]
